One subsystem of Tepidimicrobiaceae_MAG_11__testmultiplegenomes_RAST_fbamodel_SEED_model (TheMEMOLab/SalmonMicrobialGenomeAtlas_SMGA), a genome-scale metabolic model of an organism or community that the file does not name: 9 reactions and 6 genes.
The model file names no subsystems; reactions are grouped by the subsystem or pathway that their identifiers have in BiGG, VMH, KEGG or MetaCyc, so a group may be only a fragment of its pathway.

reaction | equation | compartment | EC | gene rule | PMID
5,10-methylenetetrahydrofolate:NADP+ oxidoreductase | NADP + 5-10-Methylenetetrahydrofolate <-> NADPH + 5-10-Methenyltetrahydrofolate | cytosol_0 | 1.5.1.5 | Tepidimicrobiaceae_MAG_11__testmultiplegenomes.RAST.CDS.695 | -
5,10-Methenyltetrahydrofolate 5-hydrolase(decyclizing) | H2O + 5-10-Methenyltetrahydrofolate <-> H+ + 10-Formyltetrahydrofolate | cytosol_0 | 3.5.4.9 | Tepidimicrobiaceae_MAG_11__testmultiplegenomes.RAST.CDS.695 | -
5-Formiminotetrahydrofolate ammonia-lyase (cyclizing) | NH3 + 5-10-Methenyltetrahydrofolate -> 2 H+ + 5-Formiminotetrahydrofolate | cytosol_0 | 4.3.1.4 | Tepidimicrobiaceae_MAG_11__testmultiplegenomes.RAST.CDS.1200 | -
rxn03005 | 2 H+ + Tetrahydrofolate + N-Formyl-GAR <-> H2O + 5-10-Methenyltetrahydrofolate + GAR | cytosol_0 | 2.1.2.2 | Tepidimicrobiaceae_MAG_11__testmultiplegenomes.RAST.CDS.1048 | -
S Aminomethyldihydrolipoylprotein 6S tetrahydrofolate aminomethyltransferase ammonia forming | H2O + 5-10-Methenyltetrahydrofolate <-> H+ + 5-Formyltetrahydrofolate | cytosol_0 | 2.1.2.10 | Tepidimicrobiaceae_MAG_11__testmultiplegenomes.RAST.CDS.967 | -
5-Formyltetrahydrofolate cyclo-ligase (ADP-forming) | ATP + 5-Formyltetrahydrofolate -> ADP + Phosphate + 5-10-Methenyltetrahydrofolate | cytosol_0 | 6.3.3.2 | Tepidimicrobiaceae_MAG_11__testmultiplegenomes.RAST.CDS.1147 | -
5-methyltetrahydrofolate:NADP+ oxidoreductase | 5-10-Methylenetetrahydrofolate + H+ + NADPH -> 5-Methyltetrahydrofolate + NADP | cytosol_0 | 1.5.1.20 | unknown gene | -
5 6 7 8 tetrahydrofolate NADP plus oxidoreductase | 2 H+ + 2 NADPH + Folate -> 2 NADP + Tetrahydrofolate | cytosol_0 | 1.5.1.3 | unknown gene | -
Formate:tetrahydrofolate ligase (ADP-forming) | ATP + Formate + Tetrahydrofolate -> ADP + Phosphate + 10-Formyltetrahydrofolate | cytosol_0 | 6.3.4.3 | Tepidimicrobiaceae_MAG_11__testmultiplegenomes.RAST.CDS.2008 | -

Subsystem: One carbon pool by folate